Transport, Inner Membrane in an organism or community that the file does not name (part 1 of 2)
Subsystem of E. coli iJR904 (bioasp/meneco-pp), a genome-scale metabolic model of an organism or community that the file does not name. It holds 216 reactions.
The model file names no subsystems; reactions are grouped by the subsystem or pathway that their identifiers have in BiGG, VMH, KEGG or MetaCyc, so a group may be only a fragment of its pathway.

1. 1,2 diacylglycerol transport via flipping (periplasm to cytoplasm, n-C14:0)
   1,2-Diacyl-sn-glycerol (ditetradecanoyl, n-C14:0) [periplasm] → 1,2-Diacyl-sn-glycerol (ditetradecanoyl, n-C14:0) [cytosol]

2. 1,2 diacylglycerol transport via flipping (periplasm to cytoplasm, n-C14:1)
   1,2-Diacyl-sn-glycerol (ditetradec-7-enoyl, n-C14:1) [periplasm] → 1,2-Diacyl-sn-glycerol (ditetradec-7-enoyl, n-C14:1) [cytosol]

3. 1,2 diacylglycerol transport via flipping (periplasm to cytoplasm, n-C16:0)
   1,2-Diacyl-sn-glycerol (dihexadecanoyl, n-C16:0) [periplasm] → 1,2-Diacyl-sn-glycerol (dihexadecanoyl, n-C16:0) [cytosol]

4. (S)-Propane-1,2-diol facilitated transport (periplasm)
   (S)-Propane-1,2-diol [periplasm] ⇌ (S)-Propane-1,2-diol [cytosol]

5. 1,4-alpha-D-glucan transport via ABC system (periplasm)
   ATP C10H12N5O13P3 [cytosol] + H2O [cytosol] + 1,4-alpha-D-glucan [periplasm] → ADP C10H12N5O10P2 [cytosol] + H+ [cytosol] + Phosphate [cytosol] + 1,4-alpha-D-glucan [cytosol]

6. 2,3-diaminopropionate transport in via proton symport
   2,3-diaminopropionate [periplasm] + H+ [periplasm] → H+ [cytosol] + 2,3-diaminopropionate [cytosol]

7. 2-Acyl-sn-glycero-3-phosphatidate (n-C14:0) transporter via facilitated diffusion (periplasm)
   2-tetradecanoyl-sn-glycerol 3-phosphate [periplasm] → 2-tetradecanoyl-sn-glycerol 3-phosphate [cytosol]

8. 2-Acyl-sn-glycero-3-phosphatidate (n-C14:1) transporter via facilitated diffusion (periplasm)
   2-tetradec-7-enoyl-sn-glycerol 3-phosphate [periplasm] → 2-tetradec-7-enoyl-sn-glycerol 3-phosphate [cytosol]

9. 2-Acyl-sn-glycero-3-phosphatidate (n-C16:1) transporter via facilitated diffusion (periplasm)
   2-hexadec-9-enoyl-sn-glycerol 3-phosphate [periplasm] → 2-hexadec-9-enoyl-sn-glycerol 3-phosphate [cytosol]

10. 2-Acyl-sn-glycero-3-phosphatidate (n-C18:0) transporter via facilitated diffusion (periplasm)
   2-octadecanoyl-sn-glycerol 3-phosphate [periplasm] → 2-octadecanoyl-sn-glycerol 3-phosphate [cytosol]

11. 2-Acyl-sn-glycero-3-phosphatidate (n-C18:1) transporter via facilitated diffusion (periplasm)
   2-octadec-11-enoyl-sn-glycerol 3-phosphate [periplasm] → 2-octadec-11-enoyl-sn-glycerol 3-phosphate [cytosol]

12. 2-Acyl-sn-glycero-3-phosphoethanolamine (n-C14:0) transporter via facilitated diffusion (periplasm)
   2-Acyl-sn-glycero-3-phosphoethanolamine (n-C14:0) [periplasm] → 2-Acyl-sn-glycero-3-phosphoethanolamine (n-C14:0) [cytosol]

13. 2-Acyl-sn-glycero-3-phosphoethanolamine (n-C14:1) transporter via facilitated diffusion (periplasm)
   2-Acyl-sn-glycero-3-phosphoethanolamine (n-C14:1) [periplasm] → 2-Acyl-sn-glycero-3-phosphoethanolamine (n-C14:1) [cytosol]

14. 2-Acyl-sn-glycero-3-phosphoethanolamine (n-C16:0) transporter via facilitated diffusion (periplasm)
   2-Acyl-sn-glycero-3-phosphoethanolamine (n-C16:0) [periplasm] → 2-Acyl-sn-glycero-3-phosphoethanolamine (n-C16:0) [cytosol]

15. 2-Acyl-sn-glycero-3-phosphoethanolamine (n-C16:1) transporter via facilitated diffusion (periplasm)
   2-Acyl-sn-glycero-3-phosphoethanolamine (n-C16:1) [periplasm] → 2-Acyl-sn-glycero-3-phosphoethanolamine (n-C16:1) [cytosol]

16. 2-Acyl-sn-glycero-3-phosphoglycerol (n-C12:0) transporter via facilitated diffusion (periplasm)
   2-Acyl-sn-glycero-3-phosphoglycerol (n-C12:0) [periplasm] → 2-Acyl-sn-glycero-3-phosphoglycerol (n-C12:0) [cytosol]

17. 2-Acyl-sn-glycero-3-phosphoglycerol (n-C14:1) transporter via facilitated diffusion (periplasm)
   2-Acyl-sn-glycero-3-phosphoglycerol (n-C14:1) [periplasm] → 2-Acyl-sn-glycero-3-phosphoglycerol (n-C14:1) [cytosol]

18. 2-Acyl-sn-glycero-3-phosphoglycerol (n-C16:1) transporter via facilitated diffusion (periplasm)
   2-Acyl-sn-glycero-3-phosphoglycerol (n-C16:1) [periplasm] → 2-Acyl-sn-glycero-3-phosphoglycerol (n-C16:1) [cytosol]

19. 2-Acyl-sn-glycero-3-phosphoglycerol (n-C18:0) transporter via facilitated diffusion (periplasm)
   2-Acyl-sn-glycero-3-phosphoglycerol (n-C18:0) [periplasm] → 2-Acyl-sn-glycero-3-phosphoglycerol (n-C18:0) [cytosol]

20. 5-Methylthio-D-ribose transport via proton symport (periplasm)
   5-Methylthio-D-ribose [cytosol] + H+ [cytosol] → 5-Methylthio-D-ribose [periplasm] + H+ [periplasm]

21. Acetoacetate transport via proton symport  (periplasm)
   Acetoacetate [periplasm] + H+ [periplasm] ⇌ H+ [cytosol] + Acetoacetate [cytosol]

22. Acetaldehyde reversible transport (periplasm)
   Acetaldehyde [periplasm] ⇌ Acetaldehyde [cytosol]

23. N-acetyl-D-mannosamine transport via PTS  (periplasm)
   Phosphoenolpyruvate [cytosol] + N-Acetyl-D-mannosamine [periplasm] → Pyruvate [cytosol] + N-Acetyl-D-mannosamine 6-phosphate [cytosol]

24. Pyruvate reversible transport via proton symport (periplasm)
   H+ [periplasm] + Pyruvate [periplasm] ⇌ Pyruvate [cytosol] + H+ [cytosol]

25. O-Acetyl-L-serine export via facilitated transport
   O-Acetyl-L-serine [cytosol] → O-Acetyl-L-serine [periplasm]

26. Acetate reversible transport via proton symport (periplasm)
   Acetate [periplasm] + H+ [periplasm] ⇌ Acetate [cytosol] + H+ [cytosol]

27. Adenine transport via proton symport (reversible) (periplasm)
   Adenine [periplasm] + H+ [periplasm] ⇌ H+ [cytosol] + Adenine [cytosol]

28. Adenosylcobalamin transport via ABC system (periplasm)
   ATP C10H12N5O13P3 [cytosol] + H2O [cytosol] + Adenosylcobalamin [periplasm] → ADP C10H12N5O10P2 [cytosol] + H+ [cytosol] + Adenosylcobalamin [cytosol] + Phosphate [cytosol]

29. 2-oxoglutarate reversible transport via symport (periplasm)
   2-Oxoglutarate [periplasm] + H+ [periplasm] ⇌ H+ [cytosol] + 2-Oxoglutarate [cytosol]

30. L-alanine transport via ABC system (periplasm)
   ATP C10H12N5O13P3 [cytosol] + H2O [cytosol] + ala-L [periplasm] → ADP C10H12N5O10P2 [cytosol] + H+ [cytosol] + ala-L [cytosol] + Phosphate [cytosol]

31. L-alanine transport in via proton symport (periplasm)
   ala-L [periplasm] + H+ [periplasm] → H+ [cytosol] + ala-L [cytosol]

32. D-allose transport via ABC system (periplasm)
   ATP C10H12N5O13P3 [cytosol] + H2O [cytosol] + all-D [periplasm] → ADP C10H12N5O10P2 [cytosol] + H+ [cytosol] + all-D [cytosol] + Phosphate [cytosol]

33. Arbutin transport via PEP:Pyr PTS (periplasm)
   Phosphoenolpyruvate [cytosol] + Arbutin C12H16O7 [periplasm] → Pyruvate [cytosol] + Arbutin 6-phosphate [cytosol]

34. L-ascorbate transport via PEP:Pyr PTS (periplasm)
   Phosphoenolpyruvate [cytosol] + ascb-L [periplasm] → Pyruvate [cytosol] + L-ascorbate-6-phosphate [cytosol]

35. L-asparagine transport via ABC system (periplasm)
   ATP C10H12N5O13P3 [cytosol] + H2O [cytosol] + asn-L [periplasm] → ADP C10H12N5O10P2 [cytosol] + H+ [cytosol] + Phosphate [cytosol] + asn-L [cytosol]

36. L-asparagine reversible transport via proton symport (periplasm)
   asn-L [periplasm] + H+ [periplasm] ⇌ H+ [cytosol] + asn-L [cytosol]

37. Arsenite efflux via ATP hydrolysis (periplasm), EC 3.6.3.16
   Arsenite [cytosol] + ATP C10H12N5O13P3 [cytosol] + H2O [cytosol] → ADP C10H12N5O10P2 [cytosol] + H+ [cytosol] + Arsenite [periplasm] + Phosphate [cytosol]

38. L-aspartate transport via ABC system (periplasm), EC 3.6.3.21
   ATP C10H12N5O13P3 [cytosol] + H2O [cytosol] + asp-L [periplasm] → ADP C10H12N5O10P2 [cytosol] + H+ [cytosol] + asp-L [cytosol] + Phosphate [cytosol]

39. Aspartate transport via proton symport (2 H) (periplasm)
   asp-L [periplasm] + 2 H+ [periplasm] → 2 H+ [cytosol] + asp-L [cytosol]

40. L-asparate transport via proton symport (3 H) (periplasm)
   asp-L [periplasm] + 3 H+ [periplasm] → 3 H+ [cytosol] + asp-L [cytosol]

41. L-aspartate transport in via proton symport (periplasm)
   asp-L [periplasm] + H+ [periplasm] → H+ [cytosol] + asp-L [cytosol]

42. Butyrate transport via proton symport, reversible (periplasm)
   Butyrate (n-C4:0) [periplasm] + H+ [periplasm] ⇌ Butyrate (n-C4:0) [cytosol] + H+ [cytosol]

43. Cob(1)alamin transport via ABC system (periplasm), EC 3.6.3.33
   ATP C10H12N5O13P3 [cytosol] + H2O [cytosol] + Cob(I)alamin [periplasm] → ADP C10H12N5O10P2 [cytosol] + H+ [cytosol] + Cob(I)alamin [cytosol] + Phosphate [cytosol]

44. Choline transport via ABC system (periplasm)
   ATP C10H12N5O13P3 [cytosol] + H2O [cytosol] + Choline C5H14NO [periplasm] → Choline C5H14NO [cytosol] + ADP C10H12N5O10P2 [cytosol] + H+ [cytosol] + Phosphate [cytosol]

45. Choline transport via proton symport (periplasm)
   Choline C5H14NO [periplasm] + H+ [periplasm] → Choline C5H14NO [cytosol] + H+ [cytosol]

46. Chitobiose transport via PEP:Pyr PTS (periplasm)
   Phosphoenolpyruvate [cytosol] + N,N'-diacetylchitobiose [periplasm] → Pyruvate [cytosol] + Diacetylchitobiose-6-phosphate [cytosol]

47. L-carnitine transport via ABC system (periplasm)
   ATP C10H12N5O13P3 [cytosol] + H2O [cytosol] + L-Carnitine [periplasm] → ADP C10H12N5O10P2 [cytosol] + H+ [cytosol] + Phosphate [cytosol] + L-Carnitine [cytosol]

48. Carnitine/butyrobetaine antiporter (periplasm)
   Gamma-butyrobetaine [cytosol] + L-Carnitine [periplasm] → Gamma-butyrobetaine [periplasm] + L-Carnitine [cytosol]

49. Cytosine transport in via proton symport (periplasm)
   Cytosine [periplasm] + H+ [periplasm] → H+ [cytosol] + Cytosine [cytosol]

50. Crotonobetaine transport via ABC system (periplasm)
   ATP C10H12N5O13P3 [cytosol] + H2O [cytosol] + Crotonobetaine [periplasm] → ADP C10H12N5O10P2 [cytosol] + H+ [cytosol] + Crotonobetaine [cytosol] + Phosphate [cytosol]

51. Cronobetaine outward transport (H+ antiport)
   Crotonobetaine [periplasm] + H+ [periplasm] ⇌ H+ [cytosol] + Crotonobetaine [cytosol]

52. D-cysteine uptake via ABC system (periplasm)
   ATP C10H12N5O13P3 [cytosol] + H2O [cytosol] + cys-D [periplasm] → cys-D [cytosol] + ADP C10H12N5O10P2 [cytosol] + H+ [cytosol] + Phosphate [cytosol]

53. Deoxyadenosine transport in via proton symport (periplasm)
   dad-2 [periplasm] + H+ [periplasm] → H+ [cytosol] + dad-2 [cytosol]

54. D-alanine transport in via proton symport (periplasm)
   ala-D [periplasm] + H+ [periplasm] → H+ [cytosol] + ala-D [cytosol]

55. M-diaminopimelic acid ABC transport (periplasm)
   ATP C10H12N5O13P3 [cytosol] + H2O [cytosol] + Meso-2,6-Diaminoheptanedioate [periplasm] → ADP C10H12N5O10P2 [cytosol] + H+ [cytosol] + Phosphate [cytosol] + Meso-2,6-Diaminoheptanedioate [cytosol]

56. 2-dehydro-3-deoxy-D-gluconate transport via proton symport, reversible (periplasm)
   2-Dehydro-3-deoxy-D-gluconate [periplasm] + H+ [periplasm] ⇌ H+ [cytosol] + 2-Dehydro-3-deoxy-D-gluconate [cytosol]

57. Dihydroxyacetone transport via facilitated diffusion (periplasm)
   Dihydroxyacetone [periplasm] ⇌ Dihydroxyacetone [cytosol]

58. Deoxyinosine transport in via proton symport (periplasm)
   Deoxyinosine [periplasm] + H+ [periplasm] → H+ [cytosol] + Deoxyinosine [cytosol]

59. Dimethyl sulfoxide transport via diffusion (periplasm)
   Dimethyl sulfoxide [periplasm] ⇌ Dimethyl sulfoxide [cytosol]

60. D-serine transport in via proton symport (periplasm)
   H+ [periplasm] + ser-D [periplasm] → H+ [cytosol] + ser-D [cytosol]

61. Deoxyuridine transport in via proton symport (periplasm)
   Deoxyuridine [periplasm] + H+ [periplasm] → H+ [cytosol] + Deoxyuridine [cytosol]

62. Ethanesulfonate transport via ABC system (periplasm)
   ATP C10H12N5O13P3 [cytosol] + H2O [cytosol] + Ethanesulfonate [periplasm] → ADP C10H12N5O10P2 [cytosol] + H+ [cytosol] + Ethanesulfonate [cytosol] + Phosphate [cytosol]

63. Ethanol reversible transport via diffusion (periplasm)
   Ethanol [periplasm] ⇌ Ethanol [cytosol]

64. Fructose-6-phosphate transport via phosphate antiport (periplasm)
   2 Phosphate [cytosol] + D-Fructose 6-phosphate [periplasm] → 2 Phosphate [periplasm] + D-Fructose 6-phosphate [cytosol]

65. Formaldehyde transport via diffusion (periplasm)
   Formaldehyde [periplasm] ⇌ Formaldehyde [cytosol]

66. Enterochelin transport (secretion)
   Enterochelin [cytosol] + H+ [periplasm] → H+ [cytosol] + Enterochelin [periplasm]

67. Fructoselysine transport via proton symport (periplasm)
   Fructoselysine [periplasm] + H+ [periplasm] → H+ [cytosol] + Fructoselysine [cytosol]

68. D-fructuronate transport via proton symport, reversible (periplasm)
   D-Fructuronate [periplasm] + H+ [periplasm] ⇌ H+ [cytosol] + D-Fructuronate [cytosol]

69. D-fructose transport via PEP:Pyr PTS (periplasm)
   Phosphoenolpyruvate [cytosol] + D-Fructose [periplasm] → Pyruvate [cytosol] + D-Fructose 1-phosphate [cytosol]

70. L-fucose transport via proton symport (periplasm)
   fuc-L [periplasm] + H+ [periplasm] ⇌ H+ [cytosol] + fuc-L [cytosol]

71. Fumarate transport via proton symport (3 H) (periplasm)
   Fumarate [periplasm] + 3 H+ [periplasm] → 3 H+ [cytosol] + Fumarate [cytosol]

72. Sn-glycerol-3-phosphoglycerol transport via ABC system (periplasm)
   ATP C10H12N5O13P3 [cytosol] + H2O [cytosol] + Glycerophosphoglycerol [periplasm] → ADP C10H12N5O10P2 [cytosol] + H+ [cytosol] + Glycerophosphoglycerol [cytosol] + Phosphate [cytosol]

73. Sn-glycerol-3-phosphoserine transport via ABC system (periplasm)
   ATP C10H12N5O13P3 [cytosol] + H2O [cytosol] + Glycerophosphoserine [periplasm] → ADP C10H12N5O10P2 [cytosol] + H+ [cytosol] + Phosphate [cytosol] + Glycerophosphoserine [cytosol]

74. Glucose-6-phosphate transport via phosphate antiport (periplasm)
   2 Phosphate [cytosol] + D-Glucose 6-phosphate [periplasm] → D-Glucose 6-phosphate [cytosol] + 2 Phosphate [periplasm]

75. L-galactonate transport via proton symport (periplasm)
   galctn-L [periplasm] + H+ [periplasm] → H+ [cytosol] + galctn-L [cytosol]

76. D-galactonate transport via proton symport (periplasm)
   galctn-D [periplasm] + H+ [periplasm] → galctn-D [cytosol] + H+ [cytosol]

77. Galactitol transport via PEP:Pyr PTS (periplasm)
   Phosphoenolpyruvate [cytosol] + Galactitol [periplasm] → Pyruvate [cytosol] + Galactitol 1-phosphate [cytosol]

78. D-galacturonate transport via proton symport, reversible (periplasm)
   D-Galacturonate [periplasm] + H+ [periplasm] ⇌ D-Galacturonate [cytosol] + H+ [cytosol]

79. D-galactose transport via ABC system (periplasm), EC 3.6.3.17
   ATP C10H12N5O13P3 [cytosol] + H2O [cytosol] + D-Galactose [periplasm] → ADP C10H12N5O10P2 [cytosol] + H+ [cytosol] + D-Galactose [cytosol] + Phosphate [cytosol]

80. D-galactose transport in via proton symport (periplasm)
   D-Galactose [periplasm] + H+ [periplasm] → H+ [cytosol] + D-Galactose [cytosol]

81. D-Glucosamine 6-phosphate transport via phosphate antiport (periplasm)
   2 Phosphate [cytosol] + D-Glucosamine 6-phosphate [periplasm] → D-Glucosamine 6-phosphate [cytosol] + 2 Phosphate [periplasm]

82. D-glucosamine transport via PEP:Pyr PTS (periplasm)
   Phosphoenolpyruvate [cytosol] + D-Glucosamine [periplasm] → Pyruvate [cytosol] + D-Glucosamine 6-phosphate [cytosol]

83. D-gluconate transport via proton symport, reversible (periplasm)
   D-Gluconate [periplasm] + H+ [periplasm] ⇌ H+ [cytosol] + D-Gluconate [cytosol]

84. D-glucose transport via ABC system (periplasm), EC 3.6.3.17
   ATP C10H12N5O13P3 [cytosol] + H2O [cytosol] + glc-D [periplasm] → ADP C10H12N5O10P2 [cytosol] + H+ [cytosol] + Phosphate [cytosol] + glc-D [cytosol]

85. D-glucose transport via PEP:Pyr PTS (periplasm)
   Phosphoenolpyruvate [cytosol] + glc-D [periplasm] → Pyruvate [cytosol] + D-Glucose 6-phosphate [cytosol]

86. D-glucose transport in via proton symport (periplasm)
   glc-D [periplasm] + H+ [periplasm] → H+ [cytosol] + glc-D [cytosol]

87. L-glutamine transport via ABC system (periplasm), EC 3.6.3.21
   ATP C10H12N5O13P3 [cytosol] + H2O [cytosol] + gln-L [periplasm] → ADP C10H12N5O10P2 [cytosol] + H+ [cytosol] + Phosphate [cytosol] + gln-L [cytosol]

88. L-glutamate transport via proton symport, reversible (periplasm)
   glu-L [periplasm] + H+ [periplasm] ⇌ H+ [cytosol] + glu-L [cytosol]

89. Glycine betaine transport via ABC system (periplasm)
   ATP C10H12N5O13P3 [cytosol] + H2O [cytosol] + Glycine betaine [periplasm] → ADP C10H12N5O10P2 [cytosol] + H+ [cytosol] + Glycine betaine [cytosol] + Phosphate [cytosol]

90. Glycine betaine transport via proton symport (periplasm)
   Glycine betaine [periplasm] + H+ [periplasm] → H+ [cytosol] + Glycine betaine [cytosol]

91. Sn-Glycerol 2-phosphate transport via ABC system (periplasm)
   ATP C10H12N5O13P3 [cytosol] + H2O [cytosol] + Glycerol 2-phosphate [periplasm] → ADP C10H12N5O10P2 [cytosol] + H+ [cytosol] + Glycerol 2-phosphate [cytosol] + Phosphate [cytosol]

92. Glycerol-3-phosphate : phosphate antiporter (periplasm)
   Phosphate [cytosol] + Glycerol 3-phosphate [periplasm] → Phosphate [periplasm] + Glycerol 3-phosphate [cytosol]

93. D-glycerate transport via proton symport, reversible (periplasm)
   (R)-Glycerate [periplasm] + H+ [periplasm] ⇌ H+ [cytosol] + (R)-Glycerate [cytosol]

94. Glycolate transport via sodium symport (periplasm)
   Glycolate C2H3O3 [periplasm] + Sodium [periplasm] → Sodium [cytosol] + Glycolate C2H3O3 [cytosol]

95. Glycine transport in via proton symport (periplasm)
   Glycine [periplasm] + H+ [periplasm] → H+ [cytosol] + Glycine [cytosol]

96. Glycine transport in via sodium symport (periplasm)
   Glycine [periplasm] + Sodium [periplasm] → Sodium [cytosol] + Glycine [cytosol]

97. Guanine transport in via proton symport (periplasm)
   Guanine [periplasm] + H+ [periplasm] → H+ [cytosol] + Guanine [cytosol]

98. Guanine transport via diffusion (periplasm)
   Guanine [periplasm] ⇌ Guanine [cytosol]

99. H2O transport via diffusion (periplasm)
   H2O [periplasm] ⇌ H2O [cytosol]

100. H2s transport (periplasm)
   Hydrogen sulfide [cytosol] → Hydrogen sulfide [periplasm]

101. Hydrogen transport diffusion (periplasm)
   Hydrogen [periplasm] ⇌ Hydrogen [cytosol]

102. 3-hydroxycinnamic acid transport via proton symport, reversible (periplasm)
   3-hydroxycinnamic acid [periplasm] + H+ [periplasm] ⇌ H+ [cytosol] + 3-hydroxycinnamic acid [cytosol]

103. L-histidine transport via ABC system (periplasm), EC 3.6.3.21
   ATP C10H12N5O13P3 [cytosol] + H2O [cytosol] + his-L [periplasm] → ADP C10H12N5O10P2 [cytosol] + H+ [cytosol] + his-L [cytosol] + Phosphate [cytosol]

104. L-histidine reversible transport via proton symport (periplasm)
   H+ [periplasm] + his-L [periplasm] ⇌ H+ [cytosol] + his-L [cytosol]

105. 3-(3-hydroxyphenyl)propionate transport via proton symport, reversible (periplasm)
   3-(3-hydroxy-phenyl)propionate [periplasm] + H+ [periplasm] ⇌ H+ [cytosol] + 3-(3-hydroxy-phenyl)propionate [cytosol]

106. Hypoxanthine transport (periplasm)
   Hypoxanthine [periplasm] ⇌ Hypoxanthine [cytosol]

107. L-idonate transport via proton symport, reversible (periplasm), EC 3.6.3
   H+ [periplasm] + idon-L [periplasm] ⇌ idon-L [cytosol] + H+ [cytosol]

108. L-isoleucine transport via ABC system (periplasm)
   ATP C10H12N5O13P3 [cytosol] + H2O [cytosol] + ile-L [periplasm] → ADP C10H12N5O10P2 [cytosol] + H+ [cytosol] + Phosphate [cytosol] + ile-L [cytosol]

109. L-isoleucine reversible transport via proton symport (periplasm)
   H+ [periplasm] + ile-L [periplasm] ⇌ H+ [cytosol] + ile-L [cytosol]

110. Na+/myo-inositol symporter (periplasm)
   Myo-Inositol [periplasm] + Sodium [periplasm] → Sodium [cytosol] + Myo-Inositol [cytosol]

111. Isethionate transport via ABC system (periplasm)
   ATP C10H12N5O13P3 [cytosol] + H2O [cytosol] + Isethionic acid [periplasm] → ADP C10H12N5O10P2 [cytosol] + H+ [cytosol] + Isethionic acid [cytosol] + Phosphate [cytosol]

112. KDO(2)-lipid IV A transport via ABC system (periplasm)
   ATP C10H12N5O13P3 [cytosol] + H2O [cytosol] + KDO(2)-lipid IV(A) [cytosol] → ADP C10H12N5O10P2 [cytosol] + H+ [cytosol] + Phosphate [cytosol] + KDO(2)-lipid IV(A) [periplasm]